AGORA 1.03 Parvimonas micra ATCC 33270: Cell wall biosynthesis
Organism: Parvimonas micra ATCC 33270
19 reactions and 17 genes.

reaction | equation | compartment | EC | gene rule | PMID
D-alanine-polyphosphoribitol ligase | 45 D-alanine + 45 ATP + Prenol-45n teichoic acid -> 45 AMP + 45 Water + 45 Diphosphate + Prenol-45n teichoic acid-alanine substituted | cytosol | - | 411465.1.peg.1069 and 411465.1.peg.1070 and 411465.1.peg.1071 | -
N-acetylmuramoyl-L-alanine amidase | N-Acetyl-D-muramoyl-L-alanine + Water -> N-Acetyl-D-muramoate + L-alanine | cytosol | 3.5.1.28 | 411465.1.peg.683 | -
UDP-N-acetylmuramoyl-L-alanine synthetase | L-alanine + ATP + UDP-N-acetylmuramate -> ADP + proton + hydrogenphosphate + UDP-N-acetylmuramoyl-L-alanine | cytosol | 6.3.2.8 | 411465.1.peg.1482 | -
UDP-N-acetylmuramoyl-L-alanyl-D-glutamate synthetase | ATP + D-Glutamate + UDP-N-acetylmuramoyl-L-alanine -> ADP + proton + hydrogenphosphate + UDP-N-acetylmuramoyl-L-alanyl-D-glutamate | cytosol | 6.3.2.9 | 411465.1.peg.246 | -
UDP-N-acetylmuramoyl-L-alanyl-D-glutamyl-meso-2,6-diaminopimelate synthetase | meso-2,6-Diaminoheptanedioate + ATP + UDP-N-acetylmuramoyl-L-alanyl-D-glutamate -> ADP + proton + hydrogenphosphate + UDP-N-acetylmuramoyl-L-alanyl-D-gamma-glutamyl-meso-2,6-diaminopimelate | cytosol | 6.3.2.13 | 411465.1.peg.363 | -
UDP-N-acetylmuramoyl-L-alanyl-D-glutamyl-meso-2,6-diaminopimeloyl-D-alanyl-D-alanine synthetase | D-Alanyl-D-alanine + ATP + UDP-N-acetylmuramoyl-L-alanyl-D-gamma-glutamyl-meso-2,6-diaminopimelate -> ADP + proton + hydrogenphosphate + UDP-N-acetylmuramoyl-L-alanyl-D-glutamyl-meso-2,6-diaminopimeloyl-D-alanyl-D-alanine | cytosol | 6.3.2.10 | 411465.1.peg.891 | -
phospho-N-acetylmuramoyl-pentapeptide-transferase (meso-2,6-diaminopimelate) | Undecaprenyl phosphate + UDP-N-acetylmuramoyl-L-alanyl-D-glutamyl-meso-2,6-diaminopimeloyl-D-alanyl-D-alanine -> Undecaprenyl-diphospho-N-acetylmuramoyl-L-alanyl-D-glutamyl-meso-2,6-diaminopimeloyl-D-alanyl-D-alanine + UMP | cytosol | 2.7.8.13 | 411465.1.peg.247 | -
UDP-N-acetylglucosamine-N-acetylmuramyl-(pentapeptide)pyrophosphoryl-undecaprenol N-acetylglucosamine transferase | UDP-N-acetyl-alpha-D-glucosamine(2-) + Undecaprenyl-diphospho-N-acetylmuramoyl-L-alanyl-D-glutamyl-meso-2,6-diaminopimeloyl-D-alanyl-D-alanine -> proton + Undecaprenyl-diphospho-N-acetylmuramoyl-(N-acetylglucosamine)-L-ala-D-glu-meso-2,6-diaminopimeloyl-D-ala-D-ala + UDP | cytosol | 2.4.1.227 | 411465.1.peg.244 | -
Peptidoglycan subunit synthesis | Peptidoglycan polymer (n-1 subunits) + proton + Undecaprenyl-diphospho-N-acetylmuramoyl-(N-acetylglucosamine)-L-ala-D-glu-meso-2,6-diaminopimeloyl-D-ala-D-ala -> Peptidoglycan polymer (n subunits) + carbon dioxide + Undecaprenyl diphosphate | cytosol | - | 411465.1.peg.306 | -
undecaprenyl-diphosphatase | Water + Undecaprenyl diphosphate -> proton + hydrogenphosphate + Undecaprenyl phosphate | cytosol | - | 411465.1.peg.750 | -
phospho-N-acetylmuramoyl-pentapeptide-transferase (gamma-glutamate) | UDP-N-acetylmuramoyl-L-alanyl-gamma-D-glutamyl-L-lysyl-D-alanyl-D-alanine + Undecaprenyl phosphate -> Undecaprenyl-diphospho-N-acetylmuramoyl-L-alanyl-gamma-D-glutamyl-L-lysyl-D-alanyl-D-alanine + UMP | cytosol | 2.7.8.13 | 411465.1.peg.247 | -
UDP-N-acetylglucosamine-N-acetylmuramyl-(pentapeptide)pyrophosphoryl-undecaprenol N-acetylglucosamine transferase | Undecaprenyl-diphospho-N-acetylmuramoyl-L-alanyl-gamma-D-glutamyl-L-lysyl-D-alanyl-D-alanine + UDP-N-acetyl-alpha-D-glucosamine(2-) -> proton + Undecaprenyl-diphospho-N-acetylmuramoyl-(N-acetylglucosamine)-L-alanyl-gamma-D-glutamyl-L-lysyl-D-alanyl-D-alanine + UDP | cytosol | 2.4.1.227 | 411465.1.peg.244 | -
glucosamine-1-phosphate N-acetyltransferase | Acetyl-CoA + D-Glucosamine 1-phosphate -> N-Acetyl-D-glucosamine 1-phosphate + Coenzyme A + proton | cytosol | 2.3.1.157, 2.3.1.4 | 411465.10.peg.1199 | -
Hexadecanoyl(palmitoyl)-glycerol-3-phosphate O-acyltransferase | Glycerol 3-phosphate + fa6coa,Iso-C16:0 CoA Isohexadecanoyl-CoA <-> 1-hexadecanoyl-sn-glycerol 3-phosphate + Coenzyme A | cytosol | - | 411465.1.peg.1332 and 411465.1.peg.301 | -
phosphoglucosamine mutase | D-Glucosamine 1-phosphate <-> D-Glucosamine 6-phosphate | cytosol | 5.4.2.10 | 411465.10.peg.309 | -
Stearoyl-glycerol-3-phosphate O-acyltransferase | Glycerol 3-phosphate + Stearoyl-CoA (n-C18:0CoA) -> 1-octadecanoyl-sn-glycerol 3-phosphate + Coenzyme A | cytosol | - | 411465.1.peg.1332 and 411465.1.peg.301 | -
Tetradecanoyl-CoA(myristoyl)-glycerol-3-phosphate O-acyltransferase | Glycerol 3-phosphate + Tetradecanoyl-CoA (n-C14:0CoA) <-> 1-tetradecanoyl-sn-glycerol 3-phosphate + Coenzyme A | cytosol | - | 411465.1.peg.1332 and 411465.1.peg.301 | -
UDP-N-acetylenolpyruvoylglucosamine reductase | proton + Nicotinamide adenine dinucleotide phosphate - reduced + UDP-N-acetyl-3-O-(1-carboxyvinyl)-D-glucosamine -> Nicotinamide adenine dinucleotide phosphate + UDP-N-acetylmuramate | cytosol | 1.3.1.98 | 411465.1.peg.1589 | -
Undecaprenyl diphosphate synthase | Farnesyl diphosphate + 8 Isopentenyl diphosphate -> 8 Diphosphate + Undecaprenyl diphosphate | cytosol | 2.5.1, 2.5.1.31, 2.5.1. | - | -